Methionine Metabolism in an organism or community that the file does not name
Subsystem of M2_S150.asm1 (Gibbons-Lab/2023_cdiff_venturelli), a genome-scale metabolic model of an organism or community that the file does not name. It holds 18 reactions and 16 genes.
The model file names no subsystems; reactions are grouped by the subsystem or pathway that their identifiers have in BiGG, VMH, KEGG or MetaCyc, so a group may be only a fragment of its pathway.

1. O acetylhomoserine  thiol  lyase, EC 2.5.1.49
   O Acetyl L homoserine + Hydrogen sulfide → Acetate + H+ + L-Homocysteine  (cytosol)
   Genes: M2_S150_k141_109_111 or M2_S150_k141_92_113
   Rhea 27822, 27823; KEGG R01287; MetaNetX MNXR95631

2. Metb1 (rev), EC 2.5.1.48
   O Acetyl L homoserine + L-Cysteine ⇌ Acetate + L-Cystathionine + H+  (cytosol)
   Genes: M2_S150_k141_109_111
   Rhea 30931, 30932; KEGG R03217; MetaNetX MNXR95637

3. Cystathionine g lyase, EC 4.4.1.1
   L-Cystathionine + H2O → 2-Oxobutanoate + L-Cysteine + Ammonium  (cytosol)
   Genes: M2_S150_k141_109_111
   Rhea 14005, 14006; KEGG R01001; MetaNetX MNXR97012

4. O-succinylhomoserine lyase (L-cysteine), EC 2.5.1.48
   L-Cysteine + O-Succinyl-L-homoserine → L-Cystathionine + H+ + Succinate  (cytosol)
   Genes: M2_S150_k141_109_111 or M2_S150_k141_92_113
   Rhea 20397, 20398; KEGG R03260; MetaNetX MNXR104380

5. Cystathionine b-lyase, EC 4.4.1.8
   L-Cystathionine + H2O → L-Homocysteine + Ammonium + Pyruvate  (cytosol)
   Genes: M2_S150_k141_109_111 or M2_S150_k141_114_235 or M2_S150_k141_114_24 or M2_S150_k141_16_177 or M2_S150_k141_83_55
   Rhea 13965, 13966; KEGG R01286; MetaNetX MNXR96469

6. Adenosylhomocysteinase, EC 3.3.1.1
   S-Adenosyl-L-homocysteine + H2O ⇌ Adenosine + L-Homocysteine  (cytosol)
   Genes: M2_S150_k141_114_109
   Rhea 21708, 21709; KEGG R00192; MetaNetX MNXR95492

7. Cystathionine beta synthase, EC 4.2.1.22
   L-Homocysteine + L-Serine → L-Cystathionine + H2O  (cytosol)
   Genes: M2_S150_k141_121_63
   Rhea 10112, 10113; KEGG R01290; MetaNetX MNXR97019

8. Homocysteine S-methyltransferase, EC 2.1.1.10
   S-Adenosyl-L-methionine + L-Homocysteine → S-Adenosyl-L-homocysteine + H+ + L-Methionine  (cytosol)
   Genes: M2_S150_k141_114_62 or M2_S150_k141_68_7
   Rhea 21820, 21821; KEGG R00650; MetaNetX MNXR100577

9. S-adenosylhomocysteine nucleosidase, EC 3.2.2.9
   S-Adenosyl-L-homocysteine + H2O → Adenine + S-Ribosyl-L-homocysteine  (cytosol)
   Genes: M2_S150_k141_114_109
   Rhea 17805, 17806; KEGG R00194; MetaNetX MNXR95625

10. S-ribosylhomocysteine cleavage enzyme, EC 4.4.1.21
   S-Ribosyl-L-homocysteine → 4,5-dihydroxy-2,3-pentanedione + L-Homocysteine  (cytosol)
   Genes: M2_S150_k141_68_9
   Rhea 17753, 17754; KEGG R01291; MetaNetX MNXR104026

11. 4,5-dihydroxy-2,3-pentanedione cyclization (spontaneous)
   4,5-dihydroxy-2,3-pentanedione → H2O + 4-hydroxy-5-methyl-3(2H)-furanone  (cytosol)
   Genes: none (spontaneous)
   MetaNetX MNXR97441

12. Methionine synthase, EC 2.1.1.13
   5-Methyltetrahydrofolate + L-Homocysteine → H+ + L-Methionine + 5,6,7,8-Tetrahydrofolate  (cytosol)
   Genes: M2_S150_k141_68_7 or M2_S150_k141_92_16
   Rhea 11172, 11173; KEGG R00946; MetaNetX MNXR101481

13. Methionine adenosyltransferase, EC 2.5.1.6
   ATP + H2O + L-Methionine → S-Adenosyl-L-methionine + Phosphate + Diphosphate  (cytosol)
   Genes: M2_S150_k141_75_193
   Rhea 21080, 21081; KEGG R00177; MetaNetX MNXR101407

14. Methionine g lyase, EC 4.4.1.11
   H2O + L-Methionine → 2-Oxobutanoate + Methanethiol + Ammonium  (cytosol)
   Genes: M2_S150_k141_109_111 or M2_S150_k141_53_13
   Rhea 23800, 23801; KEGG R00654; MetaNetX MNXR101474

15. O acetylhomoserine  thiol  lyase, EC 2.5.1.49
   O Acetyl L homoserine + Methanethiol → Acetate + H+ + L-Methionine  (cytosol)
   Genes: M2_S150_k141_121_137 and M2_S150_k141_92_113
   Rhea 10048, 10049; KEGG R00651; MetaNetX MNXR95634

16. O-succinylhomoserine lyase (H2S), EC 2.5.1.-, 2.5.1.48
   Hydrogen sulfide + O-Succinyl-L-homoserine ⇌ H+ + L-Homocysteine + Succinate  (cytosol)
   Genes: M2_S150_k141_109_111
   Rhea 27826, 27827; KEGG R01288; MetaNetX MNXR104382

17. Homoserine O-succinyltransferase, EC 2.3.1.46
   L-Homoserine + Succinyl-CoA → CoA + O-Succinyl-L-homoserine  (cytosol)
   Genes: M2_S150_k141_92_114
   Rhea 22008, 22009; KEGG R01777; MetaNetX MNXR100741

18. O succinylhomoserine lyase  elimination   reversible, EC 2.5.1.48, 4.2.99.9
   H2O + O-Succinyl-L-homoserine → 2-Oxobutanoate + H+ + Ammonium + Succinate  (cytosol)
   Genes: M2_S150_k141_109_111
   KEGG R00999; MetaNetX MNXR104384